Cardiolipin Biosynthesis CL(i-13:0/i-15:0/i-17:0/a-21:0) (SMP0058065, PW058990)

Organism: Homo sapiens
Category: Disease

Reactions
1. NADH + Dihydroxyacetone phosphate + Hydrogen Ion => NAD + Glycerol 3-phosphate; catalyst: Glycerol-3-phosphate dehydrogenase [NAD(+)], cytoplasmic (GPD1)
2. Isotridecanoyl-CoA + Glycerol 3-phosphate => Coenzyme A + LPA(i-13:0/0:0); catalyst: Glycerol-3-phosphate acyltransferase 1, mitochondrial (GPAM)
3. LPA(i-13:0/0:0) + Isopentadecanoyl-CoA => Coenzyme A + PA(i-13:0/i-15:0); catalyst: 1-acyl-sn-glycerol-3-phosphate acyltransferase epsilon (AGPAT5)
4. PA(i-13:0/i-15:0) + Cytidine triphosphate => CDP-DG(i-13:0/i-15:0) + Pyrophosphate; catalyst: Phosphatidate cytidylyltransferase 2 (CDS2); EC 2.7.7.41
5. CDP-DG(i-13:0/i-15:0) + Glycerol 3-phosphate => Cytidine monophosphate + PGP(i-13:0/i-15:0); catalyst: CDP-diacylglycerol--glycerol-3-phosphate 3-phosphatidyltransferase, mitochondrial (PGS1); EC 2.7.8.5
6. Water + PGP(i-13:0/i-15:0) => PG(i-13:0/i-15:0) + Phosphate; catalyst: Phosphatidylglycerophosphatase and protein-tyrosine phosphatase 1 (PTPMT1)
7. PG(i-13:0/i-15:0) + CDP-DG(i-17:0/a-21:0) => Cytidine monophosphate + CL(i-13:0/i-15:0/i-17:0/a-21:0); catalyst: Cardiolipin synthase (CRLS1)

Linked pathways
Glycolysis via Dihydroxyacetone phosphate

Proteins
Phosphatidate cytidylyltransferase 2 (CDS2, O95674); Cardiolipin synthase (CRLS1, Q9UJA2); CDP-diacylglycerol--glycerol-3-phosphate 3-phosphatidyltransferase, mitochondrial (PGS1, Q32NB8); Glycerol-3-phosphate acyltransferase 1, mitochondrial (GPAM, Q9HCL2); Glycerol-3-phosphate dehydrogenase [NAD(+)], cytoplasmic (GPD1, P21695); Phosphatidylglycerophosphatase and protein-tyrosine phosphatase 1 (PTPMT1, Q8WUK0); 1-acyl-sn-glycerol-3-phosphate acyltransferase epsilon (AGPAT5, Q9NUQ2)

Metabolites
CDP-DG(i-13:0/i-15:0); CDP-DG(i-17:0/a-21:0); CL(i-13:0/i-15:0/i-17:0/a-21:0); Coenzyme A; Cytidine monophosphate; Cytidine triphosphate; Dihydroxyacetone phosphate; Glycerol 3-phosphate; Hydrogen Ion; Isopentadecanoyl-CoA; Isotridecanoyl-CoA; LPA(i-13:0/0:0); NAD; NADH; PA(i-13:0/i-15:0); PG(i-13:0/i-15:0); PGP(i-13:0/i-15:0); Phosphate; Pyrophosphate; Water

Summary
Cardiolipin (CL) is an important component of the inner mitochondrial membrane where it constitutes about 20% of the total lipid composition. It is essential for the optimal function of numerous enzymes that are involved in mitochondrial energy metabolism. (Wikipedia) Cardiolipin biosynthesis occurs mainly in the mitochondria, but there also exists an alternative synthesis route for CDP-diacylglycerol that takes place in the endoplasmic reticulum. This second route may supplement this pathway. All membrane-localized enzymes are coloured dark green in the image. First, dihydroxyacetone phosphate (or glycerone phosphate) from glycolysis is used by the cytosolic enzyme glycerol-3-phosphate dehydrogenase [NAD(+)] to synthesize sn-glycerol 3-phosphate. Second, the mitochondrial outer membrane enzyme glycerol-3-phosphate acyltransferase esterifies an acyl-group to the sn-1 position of sn-glycerol 3-phosphate to form 1-acyl-sn-glycerol 3-phosphate (lysophosphatidic acid or LPA). Third, the enzyme 1-acyl-sn-glycerol-3-phosphate acyltransferase converts LPA into phosphatidic acid (PA or 1,2-diacyl-sn-glycerol 3-phosphate) by esterifying an acyl-group to the sn-2 position of the glycerol backbone. PA is then transferred to the inner mitochondrial membrane to continue cardiolipin synthesis. Fourth, magnesium-dependent phosphatidate cytidylyltransferase catalyzes the conversion of PA into CDP-diacylglycerol. Fifth, CDP-diacylglycerol--glycerol-3-phosphate 3-phosphatidyltransferase synthesizes phosphatidylglycerophosphate (PGP). Sixth, phosphatidylglycerophosphatase and protein-tyrosine phosphatase dephosphorylates PGP to form phosphatidylglycerol (PG). Last, cardiolipin synthase catalyzes the synthesis of cardiolipin by transferring a phosphatidyl group from a second CDP-diacylglycerol to PG. It requires a divalent metal cation cofactor. Newly synthesized cardiolipins undergo remodeling, a process carried out by the enzyme tafazzin. A mutated tafazzin gene disrupts this post-synthetic remodeling and causes Barth syndrome (BTHS), an X-linked human disease (PMID: 16973164). BTHS patients seem to lack acyl specificity and consequently, many potential cardiolipin species can exist (PMID: 16226238).

References
PMID 16678169, PMID 21173190, PMID 22409430, PMID 18238778, PMID 16460752, PMID 24549054, PMID 7772607, PMID 14702039, PMID 17974005